Cardiolipin Biosynthesis CL(10:0/14:1(11Z)/14:1(11Z)/28:1(11Z)) (PW004281)

Organism: Saccharomyces cerevisiae S288C
Source: YMDB

Proteins
Probable 1-acyl-sn-glycerol-3-phosphate acyltransferase (SLC1, YDL052C, P33333); Glycerol-3-phosphate O-acyltransferase 1 (GPT1, YBL011W, P32784); Glycerol-3-phosphate O-acyltransferase 2 (GPT2, YKR067W, P36148); Lysophospholipid acyltransferase (ALE1, YOR175C, Q08548); CDP-diacylglycerol--glycerol-3-phosphate 3-phosphatidyltransferase (PGS1, YCL004W, P25578); Phosphatidate cytidylyltransferase (CDS1, YBR029C, P38221); Cardiolipin synthase (CRD1, YDL142C, Q07560); Lipase 5 (TGL5, YOR081C, Q12043); Lipase 4 (TGL4, YKR089C, P36165); Phosphatidylglycerophosphatase GEP4, mitochondrial (GEP4, YHR100C, P38812); Taz1p (N1NWI7); Cld1p (N1P9W4); Mitochondrial distribution and morphology protein 35 (MDM35, YKL053C-A, O60200); Mitochondrial distribution and morphology protein 10 (MDM10, YAL010C, P18409); Maintenance of mitochondrial morphology protein 1 (MMM1, YLL006W, P41800); Mitochondrial distribution and morphology protein 34 (MDM34, YGL219C, P53083); Phosphatidate cytidylyltransferase, mitochondrial (TAM41, YGR046W, P53230); Protein UPS1, mitochondrial (UPS1, YLR193C, Q05776); Lysophosphatidic acid:oleoyl-CoA acyltransferase 1 (LOA1, YPR139C, Q06508); Mitochondrial distribution and morphology protein 12 (MDM12, YOL009C, Q92328)

Metabolites
Coenzyme A; Glycerol 3-phosphate; Pyrophosphate; LPA(16:0/0:0); Cytidine triphosphate; Palmityl-CoA; Dihydroxyacetone phosphate; Cytidine monophosphate; NADPH; NADP; hexadec-2-enoyl-CoA; palmitoyl-CoA; hydron; water; phosphate; PA(16:0/16:1(9Z)); CL(10:0/14:1(11Z)/14:1(11Z)/28:1(11Z)); 1-MLCL(0:0/16:0/16:0/16:0); 2-MLCL(16:0/16:0/16:0/0:0); CDP-DG(10:0/14:1(11Z)); CDP-DG(14:1(11Z)/28:1(11Z)); PA(10:0/14:1(11Z)); PGP(16:0/16:0); PG(16:0/16:0); Glycerone phosphate

Reactions of these enzymes among the pathway's metabolites
1. PA(10:0/14:1(11Z)) + Hydrogen Ion + Cytidine triphosphate => Pyrophosphate + CDP-DG(10:0/14:1(11Z)); enzyme: Phosphatidate cytidylyltransferase (CDS1), Phosphatidate cytidylyltransferase, mitochondrial (TAM41)
2. CDP-DG(10:0/14:1(11Z)) + Glycerol 3-phosphate => PGP(16:0/16:0) + Hydrogen Ion + Cytidine monophosphate; enzyme: CDP-diacylglycerol--glycerol-3-phosphate 3-phosphatidyltransferase (PGS1)
3. PGP(16:0/16:0) + water => phosphate + PG(16:0/16:0); enzyme: Phosphatidylglycerophosphatase GEP4, mitochondrial (GEP4)
4. PG(16:0/16:0) + CDP-DG(14:1(11Z)/28:1(11Z)) => Cytidine monophosphate + Hydrogen Ion + CL(10:0/14:1(11Z)/14:1(11Z)/28:1(11Z)); enzyme: Cardiolipin synthase (CRD1)
5. CL(10:0/14:1(11Z)/14:1(11Z)/28:1(11Z)) => 1-MLCL(0:0/16:0/16:0/16:0); enzyme: Cld1p (N1P9W4)
6. 2-MLCL(16:0/16:0/16:0/0:0) => CL(10:0/14:1(11Z)/14:1(11Z)/28:1(11Z)); enzyme: Taz1p (N1NWI7)